1260.177 (emmamglass/PATHGENN): Transport
Organism: Finegoldia magna
25 reactions.
The model file names no subsystems; reactions are grouped by the subsystem or pathway that their identifiers have in BiGG, VMH, KEGG or MetaCyc, so a group may be only a fragment of its pathway.

1. glucose transport via diffusion (extracellular to periplasm) (rxn08617_c)
   D-Glucose [extracellular] -> D-Glucose [cytosol]

2. tryptophan uptake (rxn05222_c)
   L-Tryptophan [extracellular] -> L-Tryptophan [cytosol]

3. cobalt (Co+2) transport via diffusion (extracellular to periplasm) (rxn08241_c)
   Co2+ [extracellular] -> Co2+ [cytosol]

4. L-proline transport via diffusion (extracellular to periplasm) (rxn09193_c)
   L-Proline [extracellular] -> L-Proline [cytosol]

5. L-phenylalanine transport via diffusion (extracellular to periplasm) (rxn09118_c)
   L-Phenylalanine [extracellular] -> L-Phenylalanine [cytosol]

6. L-cysteine transport via diffusion (extracellular to periplasm) (rxn08284_c)
   L-Cysteine [extracellular] -> L-Cysteine [cytosol]

7. L-serine transport via diffusion (extracellular to periplasm) (rxn09248_c)
   L-Serine [extracellular] -> L-Serine [cytosol]

8. D-glucose transport via PEP:Pyr PTS (periplasm) (rxn08612_c)
   D-Glucose [extracellular] + Phosphoenolpyruvate [cytosol] -> Pyruvate [cytosol] + D-glucose-6-phosphate [cytosol]

9. Trans-Rxnbwi-115362.Ce.Maizeexp.Asn_Asn (rxn05220_c)
   L-Asparagine [extracellular] -> L-Asparagine [cytosol]

10. calcium (Ca+2) transport via diffusion (extracellular to periplasm) (rxn08186_c)
   Ca2+ [extracellular] -> Ca2+ [cytosol]

11. Trans-Rxnbwi-115362.Ce.Maizeexp.Val_Val (rxn05245_c)
   L-Valine [extracellular] -> L-Valine [cytosol]

12. L-leucine transport via diffusion (extracellular to periplasm) (rxn08786_c)
   L-Leucine [extracellular] -> L-Leucine [cytosol]

13. sodium independent glutamine/arginine exchange (rxn27379_c)
   L-Arginine [extracellular] + L-Glutamine [extracellular] -> L-Arginine [cytosol] + L-Glutamine [cytosol]

14. L-methionine transport via diffusion (extracellular to periplasm) (rxn08920_c)
   L-Methionine [extracellular] -> L-Methionine [cytosol]

15. L-lysine transport via diffusion (extracellular to periplasm) (rxn08856_c)
   L-Lysine [extracellular] -> L-Lysine [cytosol]

16. manganese transport in via permease (no H+) (rxn08947_c)
   Mn2+ [extracellular] -> Mn2+ [cytosol]

17. L-histidine transport via diffusion (extracellular to periplasm) (rxn08721_c)
   L-Histidine [extracellular] -> L-Histidine [cytosol]

18. Potassium uptake (rxn05206_c), EC 1.A.1.-.-
   K+ [extracellular] -> K+ [cytosol]

19. magnesium transport in/out via permease (no H+) (rxn05616_c), EC 1.A.35.-.-
   Mg [extracellular] -> Mg [cytosol]

20. chloride (Cl-1) transport via diffusion (extracellular to periplasm) (rxn08234_c)
   Cl- [extracellular] -> Cl- [cytosol]

21. glycine transport in via sodium symport (periplasm) (rxn08661_c)
   Glycine [extracellular] + Na+ [extracellular] -> Na+ [cytosol] + Glycine [cytosol]

22. L-isoleucine transport via diffusion (extracellular to periplasm) (rxn08747_c)
   L-Isoleucine [extracellular] -> L-Isoleucine [cytosol]

23. L-threonine transport via diffusion (extracellular to periplasm) (rxn09307_c)
   L-Threonine [extracellular] -> L-Threonine [cytosol]

24. L-tyrosine transport via diffusion (extracellular to periplasm) (rxn09339_c)
   L-Tyrosine [extracellular] -> L-Tyrosine [cytosol]

25. aspartate-glutamate peroxisomal shuttle (rxn09865_c)
   L-Glutamate [extracellular] + L-Aspartate [extracellular] -> L-Glutamate [cytosol] + L-Aspartate [cytosol]